Peptidoglycan biosynthesis - Klebsiella pneumoniae subsp. pneumoniae KPNIH32
KEGG pathway kpg00550
Organism: Klebsiella pneumoniae subsp. pneumoniae KPNIH32 (Prokaryotes > Bacteria > Enterobacteria > Klebsiella)
Projected from a reference pathway through KEGG orthologs, so not all of it need apply to this organism.
Class: Metabolism > Glycan biosynthesis and metabolism

Peptidoglycan is a macromolecule made of long aminosugar strands cross-linked by short peptides. It forms the cell wall in bacteria surrounding the cytoplasmic membrane. The glycan strands are typically comprised of repeating N-acetylglucosamine (GlcNAc) and N-acetylmuramic acid (MurNAc) disaccharides. Each MurNAc is linked to a peptide of three to five amino acid residues. Disaccharide subunits are first assembled on the cytoplasmic side of the bacterial membrane on a polyisoprenoid anchor (lipid I and II). Polymerization of disaccharide subunits by transglycosylases and cross-linking of glycan strands by transpeptidases occur on the other side of the membrane. Bacterial cell wall biosynthesis inhibitors form a major class of antibiotics.

Reactions
* UDP-N-acetyl-alpha-D-glucosamine => UDP-N-acetyl-3-(1-carboxyvinyl)-D-glucosamine. Phosphoenolpyruvate + UDP-N-acetyl-alpha-D-glucosamine <=> UDP-N-acetyl-3-(1-carboxyvinyl)-D-glucosamine + Orthophosphate (R00660, EC 2.5.1.7). Catalysed by UDP-N-acetylglucosamine 1-carboxyvinyltransferase: KPNIH32_24745.
* UDP-N-acetyl-3-(1-carboxyvinyl)-D-glucosamine => UDP-N-acetylmuramate. UDP-N-acetylmuramate + NAD+ <=> UDP-N-acetyl-3-(1-carboxyvinyl)-D-glucosamine + NADH + H+ (R03191, EC 1.3.1.98). Catalysed by UDP-N-acetylmuramate dehydrogenase: murB (KPNIH32_01065).
* UDP-N-acetylmuramate => UDP-N-acetylmuramoyl-L-alanine. ATP + UDP-N-acetylmuramate + L-Alanine <=> ADP + Orthophosphate + UDP-N-acetylmuramoyl-L-alanine (R03193, EC 6.3.2.8). Catalysed by UDP-N-acetylmuramate--alanine ligase: KPNIH32_04325.
* UDP-N-acetylmuramoyl-L-alanine => UDP-N-acetylmuramoyl-L-alanyl-D-glutamate. ATP + UDP-N-acetylmuramoyl-L-alanine + D-Glutamate <=> ADP + Orthophosphate + UDP-N-acetylmuramoyl-L-alanyl-D-glutamate (R02783, EC 6.3.2.9). Catalysed by UDP-N-acetylmuramoylalanine--D-glutamate ligase: murD (KPNIH32_04310).
* UDP-N-acetylmuramoyl-L-alanyl-gamma-D-glutamyl-L-lysine + D-Alanyl-D-alanine => UDPMurNAc(oyl-L-Ala-D-gamma-Glu-L-Lys-D-Ala-D-Ala). ATP + UDP-N-acetylmuramoyl-L-alanyl-gamma-D-glutamyl-L-lysine + D-Alanyl-D-alanine <=> ADP + Orthophosphate + UDPMurNAc(oyl-L-Ala-D-gamma-Glu-L-Lys-D-Ala-D-Ala) (R04573, EC 6.3.2.10). Catalysed by UDP-N-acetylmuramoyl-tripeptide--D-alanyl-D-alanine ligase: murF (KPNIH32_04300).
* UDPMurNAc(oyl-L-Ala-D-gamma-Glu-L-Lys-D-Ala-D-Ala) + di-trans,poly-cis-Undecaprenyl phosphate => MurAc(oyl-L-Ala-D-gamma-Glu-L-Lys-D-Ala-D-Ala)-diphospho-undecaprenol. UDPMurNAc(oyl-L-Ala-D-gamma-Glu-L-Lys-D-Ala-D-Ala) + di-trans,poly-cis-Undecaprenyl phosphate <=> UMP + MurAc(oyl-L-Ala-D-gamma-Glu-L-Lys-D-Ala-D-Ala)-diphospho-undecaprenol (R05629, EC 2.7.8.13). Catalysed by phospho-N-acetylmuramoyl-pentapeptide-transferase: mraY (KPNIH32_04305).
* MurAc(oyl-L-Ala-D-gamma-Glu-L-Lys-D-Ala-D-Ala)-diphospho-undecaprenol => Undecaprenyl-diphospho-N-acetylmuramoyl-(N-acetylglucosamine)-L-alanyl-gamma-D-glutamyl-L-lysyl-D-alanyl-D-alanine. MurAc(oyl-L-Ala-D-gamma-Glu-L-Lys-D-Ala-D-Ala)-diphospho-undecaprenol + UDP-N-acetyl-alpha-D-glucosamine <=> Undecaprenyl-diphospho-N-acetylmuramoyl-(N-acetylglucosamine)-L-alanyl-gamma-D-glutamyl-L-lysyl-D-alanyl-D-alanine + UDP (R05662, EC 2.4.1.227). Catalysed by UDP-N-acetylglucosamine--N-acetylmuramyl-(pentapeptide) pyrophosphoryl-undecaprenol N-acetylglucosamine transferase: murG (KPNIH32_04320).
* UDP-N-acetylmuramoyl-L-alanyl-D-glutamate => UDP-N-acetylmuramoyl-L-alanyl-gamma-D-glutamyl-meso-2,6-diaminopimelate. ATP + UDP-N-acetylmuramoyl-L-alanyl-D-glutamate + meso-2,6-Diaminoheptanedioate <=> ADP + Orthophosphate + UDP-N-acetylmuramoyl-L-alanyl-gamma-D-glutamyl-meso-2,6-diaminopimelate (R02788, EC 6.3.2.13). Catalysed by UDP-N-acetylmuramoyl-L-alanyl-D-glutamate--2,6-diaminopimelate ligase: murE (KPNIH32_04295).
* UDP-N-acetylmuramoyl-L-alanyl-gamma-D-glutamyl-meso-2,6-diaminopimelate + D-Alanyl-D-alanine => UDP-N-acetylmuramoyl-L-alanyl-D-glutamyl-6-carboxy-L-lysyl-D-alanyl-D-alanine. ATP + UDP-N-acetylmuramoyl-L-alanyl-gamma-D-glutamyl-meso-2,6-diaminopimelate + D-Alanyl-D-alanine <=> ADP + Orthophosphate + UDP-N-acetylmuramoyl-L-alanyl-D-glutamyl-6-carboxy-L-lysyl-D-alanyl-D-alanine (R04617, EC 6.3.2.10). Catalysed by UDP-N-acetylmuramoyl-tripeptide--D-alanyl-D-alanine ligase: murF.
* UDP-N-acetylmuramoyl-L-alanyl-D-glutamyl-6-carboxy-L-lysyl-D-alanyl-D-alanine + di-trans,poly-cis-Undecaprenyl phosphate => Undecaprenyl-diphospho-N-acetylmuramoyl-L-alanyl-D-glutamyl-meso-2,6-diaminopimeloyl-D-alanyl-D-alanine. UDP-N-acetylmuramoyl-L-alanyl-D-glutamyl-6-carboxy-L-lysyl-D-alanyl-D-alanine + di-trans,poly-cis-Undecaprenyl phosphate <=> UMP + Undecaprenyl-diphospho-N-acetylmuramoyl-L-alanyl-D-glutamyl-meso-2,6-diaminopimeloyl-D-alanyl-D-alanine (R05630, EC 2.7.8.13). Catalysed by phospho-N-acetylmuramoyl-pentapeptide-transferase: mraY.
* Undecaprenyl-diphospho-N-acetylmuramoyl-L-alanyl-D-glutamyl-meso-2,6-diaminopimeloyl-D-alanyl-D-alanine => Undecaprenyl-diphospho-N-acetylmuramoyl-(N-acetylglucosamine)-L-alanyl-D-glutamyl-meso-2,6-diaminopimeloyl-D-alanyl-D-alanine. Undecaprenyl-diphospho-N-acetylmuramoyl-L-alanyl-D-glutamyl-meso-2,6-diaminopimeloyl-D-alanyl-D-alanine + UDP-N-acetyl-alpha-D-glucosamine <=> Undecaprenyl-diphospho-N-acetylmuramoyl-(N-acetylglucosamine)-L-alanyl-D-glutamyl-meso-2,6-diaminopimeloyl-D-alanyl-D-alanine + UDP (R05032, EC 2.4.1.227). Catalysed by UDP-N-acetylglucosamine--N-acetylmuramyl-(pentapeptide) pyrophosphoryl-undecaprenol N-acetylglucosamine transferase: murG.
* UDP-N-acetyl-3-(1-carboxyvinyl)-D-glucosamine => UDP-N-acetylmuramate. UDP-N-acetylmuramate + NADP+ <=> UDP-N-acetyl-3-(1-carboxyvinyl)-D-glucosamine + NADPH + H+ (R03192, EC 1.3.1.98). Catalysed by UDP-N-acetylmuramate dehydrogenase: murB.
* D-Alanine <=> D-Alanyl-D-alanine. ATP + 2 D-Alanine <=> ADP + Orthophosphate + D-Alanyl-D-alanine (R01150, EC 6.3.2.4). Catalysed by D-alanine-D-alanine ligase: ddl (KPNIH32_04330), KPNIH32_05590.
* trans,trans-Farnesyl diphosphate => di-trans,poly-cis-Undecaprenyl diphosphate. trans,trans-Farnesyl diphosphate + 8 Isopentenyl diphosphate <=> di-trans,poly-cis-Undecaprenyl diphosphate + 8 Diphosphate (R06447, EC 2.5.1.31). Catalysed by undecaprenyl diphosphate synthase: KPNIH32_04840.
* di-trans,poly-cis-Undecaprenyl diphosphate => di-trans,poly-cis-Undecaprenyl phosphate. di-trans,poly-cis-Undecaprenyl diphosphate + H2O <=> di-trans,poly-cis-Undecaprenyl phosphate + Orthophosphate (R05627, EC 3.6.1.27). Catalysed by undecaprenyl-diphosphatase: KPNIH32_23970; undecaprenyl-diphosphatase: KPNIH32_08890.

Other genes on the map
* mtgA (KPNIH32_24835): peptidoglycan transglycosylase [K03814; EC 2.4.99.28]
* mrcA (KPNIH32_25670): penicillin-binding protein 1A [K05366; EC 2.4.99.28, 3.4.16.4]
* mrcB (KPNIH32_04725): bifunctional glycosyl transferase/transpeptidase [K05365; EC 2.4.99.28, 3.4.16.4]
* KPNIH32_20415: penicillin-binding protein 1C [K05367; EC 2.4.99.28]
* KPNIH32_04315: flippase [K03588; EC 2.4.99.28]
* KPNIH32_07820: cell wall shape-determining protein [K05837; EC 2.4.99.28]
* KPNIH32_07825: penicillin-binding protein 2 [K05515; EC 3.4.16.4]
* KPNIH32_14125: penicillin-binding protein [K05515; EC 3.4.16.4]
* KPNIH32_04290: cell division protein FtsI [K03587; EC 3.4.16.4]
* KPNIH32_16890: peptidoglycan synthase [K03587; EC 3.4.16.4]
* KPNIH32_07810: D-alanyl-D-alanine carboxypeptidase [K07258; EC 3.4.16.4]
* KPNIH32_08880: peptidase M15 [K07258; EC 3.4.16.4]
* KPNIH32_18150: D-alanyl-D-alanine carboxypeptidase [K07258; EC 3.4.16.4]
* KPNIH32_24710: D-alanyl-D-alanine carboxypeptidase [K07259; EC 3.4.16.4, 3.4.21.-]
